One subsystem of PlantCoreMetabolism v1.3.0 (Toepfer-Lab/cobramod), a genome-scale metabolic model of an organism or community that the file does not name: 4 reactions.

1. PHOSPHOGLUCMUT-RXN:|Phosphoglucomutase|, EC 5.4.2.2
   GLC-1-P ⇌ GLC-6-P  (plastid)

2. PHOSPHOGLUCMUT-RXN:|Phosphoglucomutase|, EC 5.4.2.2
   GLC-1-P ⇌ GLC-6-P  (cytoplasm)

3. GLUCOKIN-RXN:Glucokinase, EC 2.7.1.2
   0.65 ATP + 0.35 aATP + beta-D-Glucose → 0.5 aADP + 0.85 H+ + 0.5 ADP + GLC-6-P  (cytoplasm)

4. GLUCOKIN-RXN:Glucokinase, EC 2.7.1.2
   0.9 ATP + beta-D-Glucose + 0.1 aATP → 0.9 H+ + 0.2 aADP + 0.8 ADP + GLC-6-P  (plastid)

Subsystem: glucoseandglucose-1-phosphatedegradation